ME_matrix_GlcAer_WT (opencobra/cobratoolbox): Reactions with no subsystem (part 450 of 494)
Organism: an organism or community that the file does not name
61636 reactions.

- 26 RF1_mono + 26 RF3_mono.GDP + 26 Rrf_mono + rib_70_elo2_b2788_26_cplx <-> tl_term_b2788_26_rib_cplx. tl_term_b2788_26_rib1, no gene assigned.
- 26 GTP C10H12N5O14P3 + 52 H2O + tl_term_b2788_26_rib_cplx -> 26 EF-G.GDP + 26 EF-Tu.GDP + 26 RF1_mono_inact + 26 RF3_mono.GDP_inact + 26 Rrf_mono_inact + 26 b2788 [aa] + b2788_mRNA_2 + 26 GDP C10H12N5O11P2 + 78 H+ + 26 hisR_tRNA + 78 Phosphate + 26 rib_70. tl_term_b2788_26_rib2, no gene assigned.
- 13 RF1_mono + 13 RF3_mono.GDP + 13 Rrf_mono + rib_70_elo2_b2789_13_cplx <-> tl_term_b2789_13_rib_cplx. tl_term_b2789_13_rib1, no gene assigned.
- 13 GTP C10H12N5O14P3 + 26 H2O + tl_term_b2789_13_rib_cplx -> 13 EF-G.GDP + 13 EF-Tu.GDP + 13 RF1_mono_inact + 13 RF3_mono.GDP_inact + 13 Rrf_mono_inact + 13 b2789 [aa] + b2789_mRNA_2 + 13 GDP C10H12N5O11P2 + 13 gln2_tRNA + 39 H+ + 39 Phosphate + 13 rib_70. tl_term_b2789_13_rib2, no gene assigned.
- b2789_mRNA_2 -> b2789_mRNA_1 + b2789_min_slack + b2789_max_slack. b2789_CONV2, no gene assigned.
- 13 RF2_mono + 13 RF3_mono.GDP + 13 Rrf_mono + rib_70_elo2_b2789_13_cplx <-> tl_term_b2789_13_rib_cplx2. tl_term_b2789_13_rib_RF2_1, no gene assigned.
- 13 GTP C10H12N5O14P3 + 26 H2O + tl_term_b2789_13_rib_cplx2 -> 13 EF-G.GDP + 13 EF-Tu.GDP + 13 RF2_mono_inact + 13 RF3_mono.GDP_inact + 13 Rrf_mono_inact + 13 b2789 [aa] + b2789_mRNA_2 + 13 GDP C10H12N5O11P2 + 13 gln2_tRNA + 39 H+ + 39 Phosphate + 13 rib_70. tl_term_b2789_13_rib_RF2_2, no gene assigned.
- RF1_mono + RF3_mono.GDP + Rrf_mono + rib_70_elo2_b2789_1_cplx <-> tl_term_b2789_1_rib_cplx. tl_term_b2789_1_rib1, no gene assigned.
- GTP C10H12N5O14P3 + 2 H2O + tl_term_b2789_1_rib_cplx -> EF-G.GDP + EF-Tu.GDP + RF1_mono_inact + RF3_mono.GDP_inact + Rrf_mono_inact + b2789 [aa] + b2789_mRNA_2 + GDP C10H12N5O11P2 + gln2_tRNA + 3 H+ + 3 Phosphate + rib_70. tl_term_b2789_1_rib2, no gene assigned.
- RF2_mono + RF3_mono.GDP + Rrf_mono + rib_70_elo2_b2789_1_cplx <-> tl_term_b2789_1_rib_cplx2. tl_term_b2789_1_rib_RF2_1, no gene assigned.
- GTP C10H12N5O14P3 + 2 H2O + tl_term_b2789_1_rib_cplx2 -> EF-G.GDP + EF-Tu.GDP + RF2_mono_inact + RF3_mono.GDP_inact + Rrf_mono_inact + b2789 [aa] + b2789_mRNA_2 + GDP C10H12N5O11P2 + gln2_tRNA + 3 H+ + 3 Phosphate + rib_70. tl_term_b2789_1_rib_RF2_2, no gene assigned.
- 26 RF1_mono + 26 RF3_mono.GDP + 26 Rrf_mono + rib_70_elo2_b2789_26_cplx <-> tl_term_b2789_26_rib_cplx. tl_term_b2789_26_rib1, no gene assigned.
- 26 GTP C10H12N5O14P3 + 52 H2O + tl_term_b2789_26_rib_cplx -> 26 EF-G.GDP + 26 EF-Tu.GDP + 26 RF1_mono_inact + 26 RF3_mono.GDP_inact + 26 Rrf_mono_inact + 26 b2789 [aa] + b2789_mRNA_2 + 26 GDP C10H12N5O11P2 + 26 gln2_tRNA + 78 H+ + 78 Phosphate + 26 rib_70. tl_term_b2789_26_rib2, no gene assigned.
- 26 RF2_mono + 26 RF3_mono.GDP + 26 Rrf_mono + rib_70_elo2_b2789_26_cplx <-> tl_term_b2789_26_rib_cplx2. tl_term_b2789_26_rib_RF2_1, no gene assigned.
- 26 GTP C10H12N5O14P3 + 52 H2O + tl_term_b2789_26_rib_cplx2 -> 26 EF-G.GDP + 26 EF-Tu.GDP + 26 RF2_mono_inact + 26 RF3_mono.GDP_inact + 26 Rrf_mono_inact + 26 b2789 [aa] + b2789_mRNA_2 + 26 GDP C10H12N5O11P2 + 26 gln2_tRNA + 78 H+ + 78 Phosphate + 26 rib_70. tl_term_b2789_26_rib_RF2_2, no gene assigned.
- RF1_mono + RF3_mono.GDP + Rrf_mono + rib_70_elo2_b2790_1_cplx <-> tl_term_b2790_1_rib_cplx. tl_term_b2790_1_rib1, no gene assigned.
- GTP C10H12N5O14P3 + 2 H2O + tl_term_b2790_1_rib_cplx -> EF-G.GDP + EF-Tu.GDP + RF1_mono_inact + RF3_mono.GDP_inact + Rrf_mono_inact + b2790 [aa] + b2790_mRNA_2 + GDP C10H12N5O11P2 + 3 H+ + 3 Phosphate + rib_70 + ser1_tRNA. tl_term_b2790_1_rib2, no gene assigned.
- b2790_mRNA_2 -> b2790_mRNA_1 + b2790_min_slack + b2790_max_slack. b2790_CONV2, no gene assigned.
- 4 RF1_mono + 4 RF3_mono.GDP + 4 Rrf_mono + rib_70_elo2_b2790_4_cplx <-> tl_term_b2790_4_rib_cplx. tl_term_b2790_4_rib1, no gene assigned.
- 4 GTP C10H12N5O14P3 + 8 H2O + tl_term_b2790_4_rib_cplx -> 4 EF-G.GDP + 4 EF-Tu.GDP + 4 RF1_mono_inact + 4 RF3_mono.GDP_inact + 4 Rrf_mono_inact + 4 b2790 [aa] + b2790_mRNA_2 + 4 GDP C10H12N5O11P2 + 12 H+ + 12 Phosphate + 4 rib_70 + 4 ser1_tRNA. tl_term_b2790_4_rib2, no gene assigned.
- 8 RF1_mono + 8 RF3_mono.GDP + 8 Rrf_mono + rib_70_elo2_b2790_8_cplx <-> tl_term_b2790_8_rib_cplx. tl_term_b2790_8_rib1, no gene assigned.
- 8 GTP C10H12N5O14P3 + 16 H2O + tl_term_b2790_8_rib_cplx -> 8 EF-G.GDP + 8 EF-Tu.GDP + 8 RF1_mono_inact + 8 RF3_mono.GDP_inact + 8 Rrf_mono_inact + 8 b2790 [aa] + b2790_mRNA_2 + 8 GDP C10H12N5O11P2 + 24 H+ + 24 Phosphate + 8 rib_70 + 8 ser1_tRNA. tl_term_b2790_8_rib2, no gene assigned.
- 15 RF1_mono + 15 RF3_mono.GDP + 15 Rrf_mono + rib_70_elo2_b2791_15_cplx <-> tl_term_b2791_15_rib_cplx. tl_term_b2791_15_rib1, no gene assigned.
- 15 GTP C10H12N5O14P3 + 30 H2O + tl_term_b2791_15_rib_cplx -> 15 EF-G.GDP + 15 EF-Tu.GDP + 15 RF1_mono_inact + 15 RF3_mono.GDP_inact + 15 Rrf_mono_inact + 15 b2791 [aa] + b2791_mRNA_2 + 15 GDP C10H12N5O11P2 + 45 H+ + 45 Phosphate + 15 rib_70 + 15 ser1_tRNA. tl_term_b2791_15_rib2, no gene assigned.
- b2791_mRNA_2 -> b2791_mRNA_1 + b2791_min_slack + b2791_max_slack. b2791_CONV2, no gene assigned.
- 15 RF2_mono + 15 RF3_mono.GDP + 15 Rrf_mono + rib_70_elo2_b2791_15_cplx <-> tl_term_b2791_15_rib_cplx2. tl_term_b2791_15_rib_RF2_1, no gene assigned.
- 15 GTP C10H12N5O14P3 + 30 H2O + tl_term_b2791_15_rib_cplx2 -> 15 EF-G.GDP + 15 EF-Tu.GDP + 15 RF2_mono_inact + 15 RF3_mono.GDP_inact + 15 Rrf_mono_inact + 15 b2791 [aa] + b2791_mRNA_2 + 15 GDP C10H12N5O11P2 + 45 H+ + 45 Phosphate + 15 rib_70 + 15 ser1_tRNA. tl_term_b2791_15_rib_RF2_2, no gene assigned.
- RF1_mono + RF3_mono.GDP + Rrf_mono + rib_70_elo2_b2791_1_cplx <-> tl_term_b2791_1_rib_cplx. tl_term_b2791_1_rib1, no gene assigned.
- GTP C10H12N5O14P3 + 2 H2O + tl_term_b2791_1_rib_cplx -> EF-G.GDP + EF-Tu.GDP + RF1_mono_inact + RF3_mono.GDP_inact + Rrf_mono_inact + b2791 [aa] + b2791_mRNA_2 + GDP C10H12N5O11P2 + 3 H+ + 3 Phosphate + rib_70 + ser1_tRNA. tl_term_b2791_1_rib2, no gene assigned.
- RF2_mono + RF3_mono.GDP + Rrf_mono + rib_70_elo2_b2791_1_cplx <-> tl_term_b2791_1_rib_cplx2. tl_term_b2791_1_rib_RF2_1, no gene assigned.
- GTP C10H12N5O14P3 + 2 H2O + tl_term_b2791_1_rib_cplx2 -> EF-G.GDP + EF-Tu.GDP + RF2_mono_inact + RF3_mono.GDP_inact + Rrf_mono_inact + b2791 [aa] + b2791_mRNA_2 + GDP C10H12N5O11P2 + 3 H+ + 3 Phosphate + rib_70 + ser1_tRNA. tl_term_b2791_1_rib_RF2_2, no gene assigned.
- 7 RF1_mono + 7 RF3_mono.GDP + 7 Rrf_mono + rib_70_elo2_b2791_7_cplx <-> tl_term_b2791_7_rib_cplx. tl_term_b2791_7_rib1, no gene assigned.
- 7 GTP C10H12N5O14P3 + 14 H2O + tl_term_b2791_7_rib_cplx -> 7 EF-G.GDP + 7 EF-Tu.GDP + 7 RF1_mono_inact + 7 RF3_mono.GDP_inact + 7 Rrf_mono_inact + 7 b2791 [aa] + b2791_mRNA_2 + 7 GDP C10H12N5O11P2 + 21 H+ + 21 Phosphate + 7 rib_70 + 7 ser1_tRNA. tl_term_b2791_7_rib2, no gene assigned.
- 7 RF2_mono + 7 RF3_mono.GDP + 7 Rrf_mono + rib_70_elo2_b2791_7_cplx <-> tl_term_b2791_7_rib_cplx2. tl_term_b2791_7_rib_RF2_1, no gene assigned.
- 7 GTP C10H12N5O14P3 + 14 H2O + tl_term_b2791_7_rib_cplx2 -> 7 EF-G.GDP + 7 EF-Tu.GDP + 7 RF2_mono_inact + 7 RF3_mono.GDP_inact + 7 Rrf_mono_inact + 7 b2791 [aa] + b2791_mRNA_2 + 7 GDP C10H12N5O11P2 + 21 H+ + 21 Phosphate + 7 rib_70 + 7 ser1_tRNA. tl_term_b2791_7_rib_RF2_2, no gene assigned.
- RF1_mono + RF3_mono.GDP + Rrf_mono + rib_70_elo2_b2792_1_cplx <-> tl_term_b2792_1_rib_cplx. tl_term_b2792_1_rib1, no gene assigned.
- GTP C10H12N5O14P3 + 2 H2O + tl_term_b2792_1_rib_cplx -> EF-G.GDP + EF-Tu.GDP + RF1_mono_inact + RF3_mono.GDP_inact + Rrf_mono_inact + b2792 [aa] + b2792_mRNA_2 + GDP C10H12N5O11P2 + 3 H+ + 3 Phosphate + rib_70 + serV_tRNA. tl_term_b2792_1_rib2, no gene assigned.
- b2792_mRNA_2 -> b2792_mRNA_1 + b2792_min_slack + b2792_max_slack. b2792_CONV2, no gene assigned.
- RF2_mono + RF3_mono.GDP + Rrf_mono + rib_70_elo2_b2792_1_cplx <-> tl_term_b2792_1_rib_cplx2. tl_term_b2792_1_rib_RF2_1, no gene assigned.
- GTP C10H12N5O14P3 + 2 H2O + tl_term_b2792_1_rib_cplx2 -> EF-G.GDP + EF-Tu.GDP + RF2_mono_inact + RF3_mono.GDP_inact + Rrf_mono_inact + b2792 [aa] + b2792_mRNA_2 + GDP C10H12N5O11P2 + 3 H+ + 3 Phosphate + rib_70 + serV_tRNA. tl_term_b2792_1_rib_RF2_2, no gene assigned.
- 3 RF1_mono + 3 RF3_mono.GDP + 3 Rrf_mono + rib_70_elo2_b2792_3_cplx <-> tl_term_b2792_3_rib_cplx. tl_term_b2792_3_rib1, no gene assigned.
- 3 GTP C10H12N5O14P3 + 6 H2O + tl_term_b2792_3_rib_cplx -> 3 EF-G.GDP + 3 EF-Tu.GDP + 3 RF1_mono_inact + 3 RF3_mono.GDP_inact + 3 Rrf_mono_inact + 3 b2792 [aa] + b2792_mRNA_2 + 3 GDP C10H12N5O11P2 + 9 H+ + 9 Phosphate + 3 rib_70 + 3 serV_tRNA. tl_term_b2792_3_rib2, no gene assigned.
- 3 RF2_mono + 3 RF3_mono.GDP + 3 Rrf_mono + rib_70_elo2_b2792_3_cplx <-> tl_term_b2792_3_rib_cplx2. tl_term_b2792_3_rib_RF2_1, no gene assigned.
- 3 GTP C10H12N5O14P3 + 6 H2O + tl_term_b2792_3_rib_cplx2 -> 3 EF-G.GDP + 3 EF-Tu.GDP + 3 RF2_mono_inact + 3 RF3_mono.GDP_inact + 3 Rrf_mono_inact + 3 b2792 [aa] + b2792_mRNA_2 + 3 GDP C10H12N5O11P2 + 9 H+ + 9 Phosphate + 3 rib_70 + 3 serV_tRNA. tl_term_b2792_3_rib_RF2_2, no gene assigned.
- 6 RF1_mono + 6 RF3_mono.GDP + 6 Rrf_mono + rib_70_elo2_b2792_6_cplx <-> tl_term_b2792_6_rib_cplx. tl_term_b2792_6_rib1, no gene assigned.
- 6 GTP C10H12N5O14P3 + 12 H2O + tl_term_b2792_6_rib_cplx -> 6 EF-G.GDP + 6 EF-Tu.GDP + 6 RF1_mono_inact + 6 RF3_mono.GDP_inact + 6 Rrf_mono_inact + 6 b2792 [aa] + b2792_mRNA_2 + 6 GDP C10H12N5O11P2 + 18 H+ + 18 Phosphate + 6 rib_70 + 6 serV_tRNA. tl_term_b2792_6_rib2, no gene assigned.
- 6 RF2_mono + 6 RF3_mono.GDP + 6 Rrf_mono + rib_70_elo2_b2792_6_cplx <-> tl_term_b2792_6_rib_cplx2. tl_term_b2792_6_rib_RF2_1, no gene assigned.
- 6 GTP C10H12N5O14P3 + 12 H2O + tl_term_b2792_6_rib_cplx2 -> 6 EF-G.GDP + 6 EF-Tu.GDP + 6 RF2_mono_inact + 6 RF3_mono.GDP_inact + 6 Rrf_mono_inact + 6 b2792 [aa] + b2792_mRNA_2 + 6 GDP C10H12N5O11P2 + 18 H+ + 18 Phosphate + 6 rib_70 + 6 serV_tRNA. tl_term_b2792_6_rib_RF2_2, no gene assigned.
- 16 RF1_mono + 16 RF3_mono.GDP + 16 Rrf_mono + rib_70_elo2_b2794_16_cplx <-> tl_term_b2794_16_rib_cplx. tl_term_b2794_16_rib1, no gene assigned.
- 16 GTP C10H12N5O14P3 + 32 H2O + tl_term_b2794_16_rib_cplx -> 16 EF-G.GDP + 16 EF-Tu.GDP + 16 RF1_mono_inact + 16 RF3_mono.GDP_inact + 16 Rrf_mono_inact + 16 b2794 [aa] + b2794_mRNA_2 + 16 GDP C10H12N5O11P2 + 16 gln2_tRNA + 48 H+ + 48 Phosphate + 16 rib_70. tl_term_b2794_16_rib2, no gene assigned.
- b2794_mRNA_2 -> b2794_mRNA_1 + b2794_min_slack + b2794_max_slack. b2794_CONV2, no gene assigned.
- 16 RF2_mono + 16 RF3_mono.GDP + 16 Rrf_mono + rib_70_elo2_b2794_16_cplx <-> tl_term_b2794_16_rib_cplx2. tl_term_b2794_16_rib_RF2_1, no gene assigned.
- 16 GTP C10H12N5O14P3 + 32 H2O + tl_term_b2794_16_rib_cplx2 -> 16 EF-G.GDP + 16 EF-Tu.GDP + 16 RF2_mono_inact + 16 RF3_mono.GDP_inact + 16 Rrf_mono_inact + 16 b2794 [aa] + b2794_mRNA_2 + 16 GDP C10H12N5O11P2 + 16 gln2_tRNA + 48 H+ + 48 Phosphate + 16 rib_70. tl_term_b2794_16_rib_RF2_2, no gene assigned.
- RF1_mono + RF3_mono.GDP + Rrf_mono + rib_70_elo2_b2794_1_cplx <-> tl_term_b2794_1_rib_cplx. tl_term_b2794_1_rib1, no gene assigned.
- GTP C10H12N5O14P3 + 2 H2O + tl_term_b2794_1_rib_cplx -> EF-G.GDP + EF-Tu.GDP + RF1_mono_inact + RF3_mono.GDP_inact + Rrf_mono_inact + b2794 [aa] + b2794_mRNA_2 + GDP C10H12N5O11P2 + gln2_tRNA + 3 H+ + 3 Phosphate + rib_70. tl_term_b2794_1_rib2, no gene assigned.
- RF2_mono + RF3_mono.GDP + Rrf_mono + rib_70_elo2_b2794_1_cplx <-> tl_term_b2794_1_rib_cplx2. tl_term_b2794_1_rib_RF2_1, no gene assigned.
- GTP C10H12N5O14P3 + 2 H2O + tl_term_b2794_1_rib_cplx2 -> EF-G.GDP + EF-Tu.GDP + RF2_mono_inact + RF3_mono.GDP_inact + Rrf_mono_inact + b2794 [aa] + b2794_mRNA_2 + GDP C10H12N5O11P2 + gln2_tRNA + 3 H+ + 3 Phosphate + rib_70. tl_term_b2794_1_rib_RF2_2, no gene assigned.
- 8 RF1_mono + 8 RF3_mono.GDP + 8 Rrf_mono + rib_70_elo2_b2794_8_cplx <-> tl_term_b2794_8_rib_cplx. tl_term_b2794_8_rib1, no gene assigned.
- 8 GTP C10H12N5O14P3 + 16 H2O + tl_term_b2794_8_rib_cplx -> 8 EF-G.GDP + 8 EF-Tu.GDP + 8 RF1_mono_inact + 8 RF3_mono.GDP_inact + 8 Rrf_mono_inact + 8 b2794 [aa] + b2794_mRNA_2 + 8 GDP C10H12N5O11P2 + 8 gln2_tRNA + 24 H+ + 24 Phosphate + 8 rib_70. tl_term_b2794_8_rib2, no gene assigned.
- 8 RF2_mono + 8 RF3_mono.GDP + 8 Rrf_mono + rib_70_elo2_b2794_8_cplx <-> tl_term_b2794_8_rib_cplx2. tl_term_b2794_8_rib_RF2_1, no gene assigned.
- 8 GTP C10H12N5O14P3 + 16 H2O + tl_term_b2794_8_rib_cplx2 -> 8 EF-G.GDP + 8 EF-Tu.GDP + 8 RF2_mono_inact + 8 RF3_mono.GDP_inact + 8 Rrf_mono_inact + 8 b2794 [aa] + b2794_mRNA_2 + 8 GDP C10H12N5O11P2 + 8 gln2_tRNA + 24 H+ + 24 Phosphate + 8 rib_70. tl_term_b2794_8_rib_RF2_2, no gene assigned.
- 12 RF1_mono + 12 RF3_mono.GDP + 12 Rrf_mono + rib_70_elo2_b2796_12_cplx <-> tl_term_b2796_12_rib_cplx. tl_term_b2796_12_rib1, no gene assigned.
- 12 GTP C10H12N5O14P3 + 24 H2O + tl_term_b2796_12_rib_cplx -> 12 EF-G.GDP + 12 EF-Tu.GDP + 12 RF1_mono_inact + 12 RF3_mono.GDP_inact + 12 Rrf_mono_inact + 12 b2796 [aa] + b2796_mRNA_2 + 12 GDP C10H12N5O11P2 + 36 H+ + 36 Phosphate + 12 rib_70 + 12 serV_tRNA. tl_term_b2796_12_rib2, no gene assigned.
- b2796_mRNA_2 -> b2796_mRNA_1 + b2796_min_slack + b2796_max_slack. b2796_CONV2, no gene assigned.
- 12 RF2_mono + 12 RF3_mono.GDP + 12 Rrf_mono + rib_70_elo2_b2796_12_cplx <-> tl_term_b2796_12_rib_cplx2. tl_term_b2796_12_rib_RF2_1, no gene assigned.
- 12 GTP C10H12N5O14P3 + 24 H2O + tl_term_b2796_12_rib_cplx2 -> 12 EF-G.GDP + 12 EF-Tu.GDP + 12 RF2_mono_inact + 12 RF3_mono.GDP_inact + 12 Rrf_mono_inact + 12 b2796 [aa] + b2796_mRNA_2 + 12 GDP C10H12N5O11P2 + 36 H+ + 36 Phosphate + 12 rib_70 + 12 serV_tRNA. tl_term_b2796_12_rib_RF2_2, no gene assigned.
- RF1_mono + RF3_mono.GDP + Rrf_mono + rib_70_elo2_b2796_1_cplx <-> tl_term_b2796_1_rib_cplx. tl_term_b2796_1_rib1, no gene assigned.
- GTP C10H12N5O14P3 + 2 H2O + tl_term_b2796_1_rib_cplx -> EF-G.GDP + EF-Tu.GDP + RF1_mono_inact + RF3_mono.GDP_inact + Rrf_mono_inact + b2796 [aa] + b2796_mRNA_2 + GDP C10H12N5O11P2 + 3 H+ + 3 Phosphate + rib_70 + serV_tRNA. tl_term_b2796_1_rib2, no gene assigned.
- RF2_mono + RF3_mono.GDP + Rrf_mono + rib_70_elo2_b2796_1_cplx <-> tl_term_b2796_1_rib_cplx2. tl_term_b2796_1_rib_RF2_1, no gene assigned.
- GTP C10H12N5O14P3 + 2 H2O + tl_term_b2796_1_rib_cplx2 -> EF-G.GDP + EF-Tu.GDP + RF2_mono_inact + RF3_mono.GDP_inact + Rrf_mono_inact + b2796 [aa] + b2796_mRNA_2 + GDP C10H12N5O11P2 + 3 H+ + 3 Phosphate + rib_70 + serV_tRNA. tl_term_b2796_1_rib_RF2_2, no gene assigned.
- 25 RF1_mono + 25 RF3_mono.GDP + 25 Rrf_mono + rib_70_elo2_b2796_25_cplx <-> tl_term_b2796_25_rib_cplx. tl_term_b2796_25_rib1, no gene assigned.
- 25 GTP C10H12N5O14P3 + 50 H2O + tl_term_b2796_25_rib_cplx -> 25 EF-G.GDP + 25 EF-Tu.GDP + 25 RF1_mono_inact + 25 RF3_mono.GDP_inact + 25 Rrf_mono_inact + 25 b2796 [aa] + b2796_mRNA_2 + 25 GDP C10H12N5O11P2 + 75 H+ + 75 Phosphate + 25 rib_70 + 25 serV_tRNA. tl_term_b2796_25_rib2, no gene assigned.
- 25 RF2_mono + 25 RF3_mono.GDP + 25 Rrf_mono + rib_70_elo2_b2796_25_cplx <-> tl_term_b2796_25_rib_cplx2. tl_term_b2796_25_rib_RF2_1, no gene assigned.
- 25 GTP C10H12N5O14P3 + 50 H2O + tl_term_b2796_25_rib_cplx2 -> 25 EF-G.GDP + 25 EF-Tu.GDP + 25 RF2_mono_inact + 25 RF3_mono.GDP_inact + 25 Rrf_mono_inact + 25 b2796 [aa] + b2796_mRNA_2 + 25 GDP C10H12N5O11P2 + 75 H+ + 75 Phosphate + 25 rib_70 + 25 serV_tRNA. tl_term_b2796_25_rib_RF2_2, no gene assigned.
- 13 RF1_mono + 13 RF3_mono.GDP + 13 Rrf_mono + rib_70_elo2_b2797_13_cplx <-> tl_term_b2797_13_rib_cplx. tl_term_b2797_13_rib1, no gene assigned.
- 13 GTP C10H12N5O14P3 + 26 H2O + tl_term_b2797_13_rib_cplx -> 13 EF-G.GDP + 13 EF-Tu.GDP + 13 RF1_mono_inact + 13 RF3_mono.GDP_inact + 13 Rrf_mono_inact + 13 asp1_tRNA + 13 b2797 [aa] + b2797_mRNA_2 + 13 GDP C10H12N5O11P2 + 39 H+ + 39 Phosphate + 13 rib_70. tl_term_b2797_13_rib2, no gene assigned.
- b2797_mRNA_2 -> b2797_mRNA_1 + b2797_min_slack + b2797_max_slack. b2797_CONV2, no gene assigned.
- 13 RF2_mono + 13 RF3_mono.GDP + 13 Rrf_mono + rib_70_elo2_b2797_13_cplx <-> tl_term_b2797_13_rib_cplx2. tl_term_b2797_13_rib_RF2_1, no gene assigned.
- 13 GTP C10H12N5O14P3 + 26 H2O + tl_term_b2797_13_rib_cplx2 -> 13 EF-G.GDP + 13 EF-Tu.GDP + 13 RF2_mono_inact + 13 RF3_mono.GDP_inact + 13 Rrf_mono_inact + 13 asp1_tRNA + 13 b2797 [aa] + b2797_mRNA_2 + 13 GDP C10H12N5O11P2 + 39 H+ + 39 Phosphate + 13 rib_70. tl_term_b2797_13_rib_RF2_2, no gene assigned.
- RF1_mono + RF3_mono.GDP + Rrf_mono + rib_70_elo2_b2797_1_cplx <-> tl_term_b2797_1_rib_cplx. tl_term_b2797_1_rib1, no gene assigned.
- GTP C10H12N5O14P3 + 2 H2O + tl_term_b2797_1_rib_cplx -> EF-G.GDP + EF-Tu.GDP + RF1_mono_inact + RF3_mono.GDP_inact + Rrf_mono_inact + asp1_tRNA + b2797 [aa] + b2797_mRNA_2 + GDP C10H12N5O11P2 + 3 H+ + 3 Phosphate + rib_70. tl_term_b2797_1_rib2, no gene assigned.
- RF2_mono + RF3_mono.GDP + Rrf_mono + rib_70_elo2_b2797_1_cplx <-> tl_term_b2797_1_rib_cplx2. tl_term_b2797_1_rib_RF2_1, no gene assigned.
- GTP C10H12N5O14P3 + 2 H2O + tl_term_b2797_1_rib_cplx2 -> EF-G.GDP + EF-Tu.GDP + RF2_mono_inact + RF3_mono.GDP_inact + Rrf_mono_inact + asp1_tRNA + b2797 [aa] + b2797_mRNA_2 + GDP C10H12N5O11P2 + 3 H+ + 3 Phosphate + rib_70. tl_term_b2797_1_rib_RF2_2, no gene assigned.
- 26 RF1_mono + 26 RF3_mono.GDP + 26 Rrf_mono + rib_70_elo2_b2797_26_cplx <-> tl_term_b2797_26_rib_cplx. tl_term_b2797_26_rib1, no gene assigned.
- 26 GTP C10H12N5O14P3 + 52 H2O + tl_term_b2797_26_rib_cplx -> 26 EF-G.GDP + 26 EF-Tu.GDP + 26 RF1_mono_inact + 26 RF3_mono.GDP_inact + 26 Rrf_mono_inact + 26 asp1_tRNA + 26 b2797 [aa] + b2797_mRNA_2 + 26 GDP C10H12N5O11P2 + 78 H+ + 78 Phosphate + 26 rib_70. tl_term_b2797_26_rib2, no gene assigned.
- 26 RF2_mono + 26 RF3_mono.GDP + 26 Rrf_mono + rib_70_elo2_b2797_26_cplx <-> tl_term_b2797_26_rib_cplx2. tl_term_b2797_26_rib_RF2_1, no gene assigned.
- 26 GTP C10H12N5O14P3 + 52 H2O + tl_term_b2797_26_rib_cplx2 -> 26 EF-G.GDP + 26 EF-Tu.GDP + 26 RF2_mono_inact + 26 RF3_mono.GDP_inact + 26 Rrf_mono_inact + 26 asp1_tRNA + 26 b2797 [aa] + b2797_mRNA_2 + 26 GDP C10H12N5O11P2 + 78 H+ + 78 Phosphate + 26 rib_70. tl_term_b2797_26_rib_RF2_2, no gene assigned.
- 11 RF1_mono + 11 RF3_mono.GDP + 11 Rrf_mono + rib_70_elo2_b2799_11_cplx <-> tl_term_b2799_11_rib_cplx. tl_term_b2799_11_rib1, no gene assigned.
- 11 GTP C10H12N5O14P3 + 22 H2O + tl_term_b2799_11_rib_cplx -> 11 EF-G.GDP + 11 EF-Tu.GDP + 11 RF1_mono_inact + 11 RF3_mono.GDP_inact + 11 Rrf_mono_inact + 11 b2799 [aa] + b2799_mRNA_2 + 11 GDP C10H12N5O11P2 + 33 H+ + 33 Phosphate + 11 rib_70 + 11 trpT_tRNA. tl_term_b2799_11_rib2, no gene assigned.
- b2799_mRNA_2 -> b2799_mRNA_1 + b2799_min_slack + b2799_max_slack. b2799_CONV2, no gene assigned.
- 11 RF2_mono + 11 RF3_mono.GDP + 11 Rrf_mono + rib_70_elo2_b2799_11_cplx <-> tl_term_b2799_11_rib_cplx2. tl_term_b2799_11_rib_RF2_1, no gene assigned.
- 11 GTP C10H12N5O14P3 + 22 H2O + tl_term_b2799_11_rib_cplx2 -> 11 EF-G.GDP + 11 EF-Tu.GDP + 11 RF2_mono_inact + 11 RF3_mono.GDP_inact + 11 Rrf_mono_inact + 11 b2799 [aa] + b2799_mRNA_2 + 11 GDP C10H12N5O11P2 + 33 H+ + 33 Phosphate + 11 rib_70 + 11 trpT_tRNA. tl_term_b2799_11_rib_RF2_2, no gene assigned.
- RF1_mono + RF3_mono.GDP + Rrf_mono + rib_70_elo2_b2799_1_cplx <-> tl_term_b2799_1_rib_cplx. tl_term_b2799_1_rib1, no gene assigned.
- GTP C10H12N5O14P3 + 2 H2O + tl_term_b2799_1_rib_cplx -> EF-G.GDP + EF-Tu.GDP + RF1_mono_inact + RF3_mono.GDP_inact + Rrf_mono_inact + b2799 [aa] + b2799_mRNA_2 + GDP C10H12N5O11P2 + 3 H+ + 3 Phosphate + rib_70 + trpT_tRNA. tl_term_b2799_1_rib2, no gene assigned.
- RF2_mono + RF3_mono.GDP + Rrf_mono + rib_70_elo2_b2799_1_cplx <-> tl_term_b2799_1_rib_cplx2. tl_term_b2799_1_rib_RF2_1, no gene assigned.
- GTP C10H12N5O14P3 + 2 H2O + tl_term_b2799_1_rib_cplx2 -> EF-G.GDP + EF-Tu.GDP + RF2_mono_inact + RF3_mono.GDP_inact + Rrf_mono_inact + b2799 [aa] + b2799_mRNA_2 + GDP C10H12N5O11P2 + 3 H+ + 3 Phosphate + rib_70 + trpT_tRNA. tl_term_b2799_1_rib_RF2_2, no gene assigned.
- 22 RF1_mono + 22 RF3_mono.GDP + 22 Rrf_mono + rib_70_elo2_b2799_22_cplx <-> tl_term_b2799_22_rib_cplx. tl_term_b2799_22_rib1, no gene assigned.
- 22 GTP C10H12N5O14P3 + 44 H2O + tl_term_b2799_22_rib_cplx -> 22 EF-G.GDP + 22 EF-Tu.GDP + 22 RF1_mono_inact + 22 RF3_mono.GDP_inact + 22 Rrf_mono_inact + 22 b2799 [aa] + b2799_mRNA_2 + 22 GDP C10H12N5O11P2 + 66 H+ + 66 Phosphate + 22 rib_70 + 22 trpT_tRNA. tl_term_b2799_22_rib2, no gene assigned.
- 22 RF2_mono + 22 RF3_mono.GDP + 22 Rrf_mono + rib_70_elo2_b2799_22_cplx <-> tl_term_b2799_22_rib_cplx2. tl_term_b2799_22_rib_RF2_1, no gene assigned.
- 22 GTP C10H12N5O14P3 + 44 H2O + tl_term_b2799_22_rib_cplx2 -> 22 EF-G.GDP + 22 EF-Tu.GDP + 22 RF2_mono_inact + 22 RF3_mono.GDP_inact + 22 Rrf_mono_inact + 22 b2799 [aa] + b2799_mRNA_2 + 22 GDP C10H12N5O11P2 + 66 H+ + 66 Phosphate + 22 rib_70 + 22 trpT_tRNA. tl_term_b2799_22_rib_RF2_2, no gene assigned.
- 12 RF1_mono + 12 RF3_mono.GDP + 12 Rrf_mono + rib_70_elo2_b2800_12_cplx <-> tl_term_b2800_12_rib_cplx. tl_term_b2800_12_rib1, no gene assigned.
- 12 GTP C10H12N5O14P3 + 24 H2O + tl_term_b2800_12_rib_cplx -> 12 EF-G.GDP + 12 EF-Tu.GDP + 12 RF1_mono_inact + 12 RF3_mono.GDP_inact + 12 Rrf_mono_inact + 12 b2800 [aa] + b2800_mRNA_2 + 12 GDP C10H12N5O11P2 + 12 glu1_tRNA + 36 H+ + 36 Phosphate + 12 rib_70. tl_term_b2800_12_rib2, no gene assigned.
- b2800_mRNA_2 -> b2800_mRNA_1 + b2800_min_slack + b2800_max_slack. b2800_CONV2, no gene assigned.
- 12 RF2_mono + 12 RF3_mono.GDP + 12 Rrf_mono + rib_70_elo2_b2800_12_cplx <-> tl_term_b2800_12_rib_cplx2. tl_term_b2800_12_rib_RF2_1, no gene assigned.
- 12 GTP C10H12N5O14P3 + 24 H2O + tl_term_b2800_12_rib_cplx2 -> 12 EF-G.GDP + 12 EF-Tu.GDP + 12 RF2_mono_inact + 12 RF3_mono.GDP_inact + 12 Rrf_mono_inact + 12 b2800 [aa] + b2800_mRNA_2 + 12 GDP C10H12N5O11P2 + 12 glu1_tRNA + 36 H+ + 36 Phosphate + 12 rib_70. tl_term_b2800_12_rib_RF2_2, no gene assigned.
- RF1_mono + RF3_mono.GDP + Rrf_mono + rib_70_elo2_b2800_1_cplx <-> tl_term_b2800_1_rib_cplx. tl_term_b2800_1_rib1, no gene assigned.
- GTP C10H12N5O14P3 + 2 H2O + tl_term_b2800_1_rib_cplx -> EF-G.GDP + EF-Tu.GDP + RF1_mono_inact + RF3_mono.GDP_inact + Rrf_mono_inact + b2800 [aa] + b2800_mRNA_2 + GDP C10H12N5O11P2 + glu1_tRNA + 3 H+ + 3 Phosphate + rib_70. tl_term_b2800_1_rib2, no gene assigned.
- RF2_mono + RF3_mono.GDP + Rrf_mono + rib_70_elo2_b2800_1_cplx <-> tl_term_b2800_1_rib_cplx2. tl_term_b2800_1_rib_RF2_1, no gene assigned.
- GTP C10H12N5O14P3 + 2 H2O + tl_term_b2800_1_rib_cplx2 -> EF-G.GDP + EF-Tu.GDP + RF2_mono_inact + RF3_mono.GDP_inact + Rrf_mono_inact + b2800 [aa] + b2800_mRNA_2 + GDP C10H12N5O11P2 + glu1_tRNA + 3 H+ + 3 Phosphate + rib_70. tl_term_b2800_1_rib_RF2_2, no gene assigned.
- 6 RF1_mono + 6 RF3_mono.GDP + 6 Rrf_mono + rib_70_elo2_b2800_6_cplx <-> tl_term_b2800_6_rib_cplx. tl_term_b2800_6_rib1, no gene assigned.
- 6 GTP C10H12N5O14P3 + 12 H2O + tl_term_b2800_6_rib_cplx -> 6 EF-G.GDP + 6 EF-Tu.GDP + 6 RF1_mono_inact + 6 RF3_mono.GDP_inact + 6 Rrf_mono_inact + 6 b2800 [aa] + b2800_mRNA_2 + 6 GDP C10H12N5O11P2 + 6 glu1_tRNA + 18 H+ + 18 Phosphate + 6 rib_70. tl_term_b2800_6_rib2, no gene assigned.
- 6 RF2_mono + 6 RF3_mono.GDP + 6 Rrf_mono + rib_70_elo2_b2800_6_cplx <-> tl_term_b2800_6_rib_cplx2. tl_term_b2800_6_rib_RF2_1, no gene assigned.
- 6 GTP C10H12N5O14P3 + 12 H2O + tl_term_b2800_6_rib_cplx2 -> 6 EF-G.GDP + 6 EF-Tu.GDP + 6 RF2_mono_inact + 6 RF3_mono.GDP_inact + 6 Rrf_mono_inact + 6 b2800 [aa] + b2800_mRNA_2 + 6 GDP C10H12N5O11P2 + 6 glu1_tRNA + 18 H+ + 18 Phosphate + 6 rib_70. tl_term_b2800_6_rib_RF2_2, no gene assigned.
- 12 RF1_mono + 12 RF3_mono.GDP + 12 Rrf_mono + rib_70_elo2_b2801_12_cplx <-> tl_term_b2801_12_rib_cplx. tl_term_b2801_12_rib1, no gene assigned.
- 12 GTP C10H12N5O14P3 + 24 H2O + tl_term_b2801_12_rib_cplx -> 12 EF-G.GDP + 12 EF-Tu.GDP + 12 RF1_mono_inact + 12 RF3_mono.GDP_inact + 12 Rrf_mono_inact + 12 asn1_tRNA + 12 b2801 [aa] + b2801_mRNA_2 + 12 GDP C10H12N5O11P2 + 36 H+ + 36 Phosphate + 12 rib_70. tl_term_b2801_12_rib2, no gene assigned.
- b2801_mRNA_2 -> b2801_mRNA_1 + b2801_min_slack + b2801_max_slack. b2801_CONV2, no gene assigned.
- RF1_mono + RF3_mono.GDP + Rrf_mono + rib_70_elo2_b2801_1_cplx <-> tl_term_b2801_1_rib_cplx. tl_term_b2801_1_rib1, no gene assigned.
- GTP C10H12N5O14P3 + 2 H2O + tl_term_b2801_1_rib_cplx -> EF-G.GDP + EF-Tu.GDP + RF1_mono_inact + RF3_mono.GDP_inact + Rrf_mono_inact + asn1_tRNA + b2801 [aa] + b2801_mRNA_2 + GDP C10H12N5O11P2 + 3 H+ + 3 Phosphate + rib_70. tl_term_b2801_1_rib2, no gene assigned.
- 25 RF1_mono + 25 RF3_mono.GDP + 25 Rrf_mono + rib_70_elo2_b2801_25_cplx <-> tl_term_b2801_25_rib_cplx. tl_term_b2801_25_rib1, no gene assigned.
- 25 GTP C10H12N5O14P3 + 50 H2O + tl_term_b2801_25_rib_cplx -> 25 EF-G.GDP + 25 EF-Tu.GDP + 25 RF1_mono_inact + 25 RF3_mono.GDP_inact + 25 Rrf_mono_inact + 25 asn1_tRNA + 25 b2801 [aa] + b2801_mRNA_2 + 25 GDP C10H12N5O11P2 + 75 H+ + 75 Phosphate + 25 rib_70. tl_term_b2801_25_rib2, no gene assigned.
- 17 RF1_mono + 17 RF3_mono.GDP + 17 Rrf_mono + rib_70_elo2_b2802_17_cplx <-> tl_term_b2802_17_rib_cplx. tl_term_b2802_17_rib1, no gene assigned.
- 17 GTP C10H12N5O14P3 + 34 H2O + tl_term_b2802_17_rib_cplx -> 17 EF-G.GDP + 17 EF-Tu.GDP + 17 RF1_mono_inact + 17 RF3_mono.GDP_inact + 17 Rrf_mono_inact + 17 arg1_tRNA + 17 b2802 [aa] + b2802_mRNA_2 + 17 GDP C10H12N5O11P2 + 51 H+ + 51 Phosphate + 17 rib_70. tl_term_b2802_17_rib2, no gene assigned.
- b2802_mRNA_2 -> b2802_mRNA_1 + b2802_min_slack + b2802_max_slack. b2802_CONV2, no gene assigned.
- 17 RF2_mono + 17 RF3_mono.GDP + 17 Rrf_mono + rib_70_elo2_b2802_17_cplx <-> tl_term_b2802_17_rib_cplx2. tl_term_b2802_17_rib_RF2_1, no gene assigned.
- 17 GTP C10H12N5O14P3 + 34 H2O + tl_term_b2802_17_rib_cplx2 -> 17 EF-G.GDP + 17 EF-Tu.GDP + 17 RF2_mono_inact + 17 RF3_mono.GDP_inact + 17 Rrf_mono_inact + 17 arg1_tRNA + 17 b2802 [aa] + b2802_mRNA_2 + 17 GDP C10H12N5O11P2 + 51 H+ + 51 Phosphate + 17 rib_70. tl_term_b2802_17_rib_RF2_2, no gene assigned.
- RF1_mono + RF3_mono.GDP + Rrf_mono + rib_70_elo2_b2802_1_cplx <-> tl_term_b2802_1_rib_cplx. tl_term_b2802_1_rib1, no gene assigned.
- GTP C10H12N5O14P3 + 2 H2O + tl_term_b2802_1_rib_cplx -> EF-G.GDP + EF-Tu.GDP + RF1_mono_inact + RF3_mono.GDP_inact + Rrf_mono_inact + arg1_tRNA + b2802 [aa] + b2802_mRNA_2 + GDP C10H12N5O11P2 + 3 H+ + 3 Phosphate + rib_70. tl_term_b2802_1_rib2, no gene assigned.
- RF2_mono + RF3_mono.GDP + Rrf_mono + rib_70_elo2_b2802_1_cplx <-> tl_term_b2802_1_rib_cplx2. tl_term_b2802_1_rib_RF2_1, no gene assigned.
- GTP C10H12N5O14P3 + 2 H2O + tl_term_b2802_1_rib_cplx2 -> EF-G.GDP + EF-Tu.GDP + RF2_mono_inact + RF3_mono.GDP_inact + Rrf_mono_inact + arg1_tRNA + b2802 [aa] + b2802_mRNA_2 + GDP C10H12N5O11P2 + 3 H+ + 3 Phosphate + rib_70. tl_term_b2802_1_rib_RF2_2, no gene assigned.
- 34 RF1_mono + 34 RF3_mono.GDP + 34 Rrf_mono + rib_70_elo2_b2802_34_cplx <-> tl_term_b2802_34_rib_cplx. tl_term_b2802_34_rib1, no gene assigned.
- 34 GTP C10H12N5O14P3 + 68 H2O + tl_term_b2802_34_rib_cplx -> 34 EF-G.GDP + 34 EF-Tu.GDP + 34 RF1_mono_inact + 34 RF3_mono.GDP_inact + 34 Rrf_mono_inact + 34 arg1_tRNA + 34 b2802 [aa] + b2802_mRNA_2 + 34 GDP C10H12N5O11P2 + 102 H+ + 102 Phosphate + 34 rib_70. tl_term_b2802_34_rib2, no gene assigned.
- 34 RF2_mono + 34 RF3_mono.GDP + 34 Rrf_mono + rib_70_elo2_b2802_34_cplx <-> tl_term_b2802_34_rib_cplx2. tl_term_b2802_34_rib_RF2_1, no gene assigned.
- 34 GTP C10H12N5O14P3 + 68 H2O + tl_term_b2802_34_rib_cplx2 -> 34 EF-G.GDP + 34 EF-Tu.GDP + 34 RF2_mono_inact + 34 RF3_mono.GDP_inact + 34 Rrf_mono_inact + 34 arg1_tRNA + 34 b2802 [aa] + b2802_mRNA_2 + 34 GDP C10H12N5O11P2 + 102 H+ + 102 Phosphate + 34 rib_70. tl_term_b2802_34_rib_RF2_2, no gene assigned.
- 14 RF1_mono + 14 RF3_mono.GDP + 14 Rrf_mono + rib_70_elo2_b2803_14_cplx <-> tl_term_b2803_14_rib_cplx. tl_term_b2803_14_rib1, no gene assigned.
- 14 GTP C10H12N5O14P3 + 28 H2O + tl_term_b2803_14_rib_cplx -> 14 EF-G.GDP + 14 EF-Tu.GDP + 14 RF1_mono_inact + 14 RF3_mono.GDP_inact + 14 Rrf_mono_inact + 14 b2803 [aa] + b2803_mRNA_2 + 14 GDP C10H12N5O11P2 + 42 H+ + 42 Phosphate + 14 rib_70 + 14 val1_tRNA. tl_term_b2803_14_rib2, no gene assigned.
- b2803_mRNA_2 -> b2803_mRNA_1 + b2803_min_slack + b2803_max_slack. b2803_CONV2, no gene assigned.
- RF1_mono + RF3_mono.GDP + Rrf_mono + rib_70_elo2_b2803_1_cplx <-> tl_term_b2803_1_rib_cplx. tl_term_b2803_1_rib1, no gene assigned.
- GTP C10H12N5O14P3 + 2 H2O + tl_term_b2803_1_rib_cplx -> EF-G.GDP + EF-Tu.GDP + RF1_mono_inact + RF3_mono.GDP_inact + Rrf_mono_inact + b2803 [aa] + b2803_mRNA_2 + GDP C10H12N5O11P2 + 3 H+ + 3 Phosphate + rib_70 + val1_tRNA. tl_term_b2803_1_rib2, no gene assigned.
- 28 RF1_mono + 28 RF3_mono.GDP + 28 Rrf_mono + rib_70_elo2_b2803_28_cplx <-> tl_term_b2803_28_rib_cplx. tl_term_b2803_28_rib1, no gene assigned.
- 28 GTP C10H12N5O14P3 + 56 H2O + tl_term_b2803_28_rib_cplx -> 28 EF-G.GDP + 28 EF-Tu.GDP + 28 RF1_mono_inact + 28 RF3_mono.GDP_inact + 28 Rrf_mono_inact + 28 b2803 [aa] + b2803_mRNA_2 + 28 GDP C10H12N5O11P2 + 84 H+ + 84 Phosphate + 28 rib_70 + 28 val1_tRNA. tl_term_b2803_28_rib2, no gene assigned.
- RF1_mono + RF3_mono.GDP + Rrf_mono + rib_70_elo2_b2804_1_cplx <-> tl_term_b2804_1_rib_cplx. tl_term_b2804_1_rib1, no gene assigned.
- GTP C10H12N5O14P3 + 2 H2O + tl_term_b2804_1_rib_cplx -> EF-G.GDP + EF-Tu.GDP + RF1_mono_inact + RF3_mono.GDP_inact + Rrf_mono_inact + b2804 [aa] + b2804_mRNA_2 + GDP C10H12N5O11P2 + 3 H+ + 3 Phosphate + pro1_tRNA + rib_70. tl_term_b2804_1_rib2, no gene assigned.
- b2804_mRNA_2 -> b2804_mRNA_1 + b2804_min_slack + b2804_max_slack. b2804_CONV2, no gene assigned.
- RF2_mono + RF3_mono.GDP + Rrf_mono + rib_70_elo2_b2804_1_cplx <-> tl_term_b2804_1_rib_cplx2. tl_term_b2804_1_rib_RF2_1, no gene assigned.
- GTP C10H12N5O14P3 + 2 H2O + tl_term_b2804_1_rib_cplx2 -> EF-G.GDP + EF-Tu.GDP + RF2_mono_inact + RF3_mono.GDP_inact + Rrf_mono_inact + b2804 [aa] + b2804_mRNA_2 + GDP C10H12N5O11P2 + 3 H+ + 3 Phosphate + pro1_tRNA + rib_70. tl_term_b2804_1_rib_RF2_2, no gene assigned.
- 4 RF1_mono + 4 RF3_mono.GDP + 4 Rrf_mono + rib_70_elo2_b2804_4_cplx <-> tl_term_b2804_4_rib_cplx. tl_term_b2804_4_rib1, no gene assigned.
- 4 GTP C10H12N5O14P3 + 8 H2O + tl_term_b2804_4_rib_cplx -> 4 EF-G.GDP + 4 EF-Tu.GDP + 4 RF1_mono_inact + 4 RF3_mono.GDP_inact + 4 Rrf_mono_inact + 4 b2804 [aa] + b2804_mRNA_2 + 4 GDP C10H12N5O11P2 + 12 H+ + 12 Phosphate + 4 pro1_tRNA + 4 rib_70. tl_term_b2804_4_rib2, no gene assigned.
- 4 RF2_mono + 4 RF3_mono.GDP + 4 Rrf_mono + rib_70_elo2_b2804_4_cplx <-> tl_term_b2804_4_rib_cplx2. tl_term_b2804_4_rib_RF2_1, no gene assigned.
- 4 GTP C10H12N5O14P3 + 8 H2O + tl_term_b2804_4_rib_cplx2 -> 4 EF-G.GDP + 4 EF-Tu.GDP + 4 RF2_mono_inact + 4 RF3_mono.GDP_inact + 4 Rrf_mono_inact + 4 b2804 [aa] + b2804_mRNA_2 + 4 GDP C10H12N5O11P2 + 12 H+ + 12 Phosphate + 4 pro1_tRNA + 4 rib_70. tl_term_b2804_4_rib_RF2_2, no gene assigned.
- 8 RF1_mono + 8 RF3_mono.GDP + 8 Rrf_mono + rib_70_elo2_b2804_8_cplx <-> tl_term_b2804_8_rib_cplx. tl_term_b2804_8_rib1, no gene assigned.
- 8 GTP C10H12N5O14P3 + 16 H2O + tl_term_b2804_8_rib_cplx -> 8 EF-G.GDP + 8 EF-Tu.GDP + 8 RF1_mono_inact + 8 RF3_mono.GDP_inact + 8 Rrf_mono_inact + 8 b2804 [aa] + b2804_mRNA_2 + 8 GDP C10H12N5O11P2 + 24 H+ + 24 Phosphate + 8 pro1_tRNA + 8 rib_70. tl_term_b2804_8_rib2, no gene assigned.
- 8 RF2_mono + 8 RF3_mono.GDP + 8 Rrf_mono + rib_70_elo2_b2804_8_cplx <-> tl_term_b2804_8_rib_cplx2. tl_term_b2804_8_rib_RF2_1, no gene assigned.
- 8 GTP C10H12N5O14P3 + 16 H2O + tl_term_b2804_8_rib_cplx2 -> 8 EF-G.GDP + 8 EF-Tu.GDP + 8 RF2_mono_inact + 8 RF3_mono.GDP_inact + 8 Rrf_mono_inact + 8 b2804 [aa] + b2804_mRNA_2 + 8 GDP C10H12N5O11P2 + 24 H+ + 24 Phosphate + 8 pro1_tRNA + 8 rib_70. tl_term_b2804_8_rib_RF2_2, no gene assigned.
- 14 RF1_mono + 14 RF3_mono.GDP + 14 Rrf_mono + rib_70_elo2_b2805_14_cplx <-> tl_term_b2805_14_rib_cplx. tl_term_b2805_14_rib1, no gene assigned.
- 14 GTP C10H12N5O14P3 + 28 H2O + tl_term_b2805_14_rib_cplx -> 14 EF-G.GDP + 14 EF-Tu.GDP + 14 RF1_mono_inact + 14 RF3_mono.GDP_inact + 14 Rrf_mono_inact + 14 ala2_tRNA + 14 b2805 [aa] + b2805_mRNA_2 + 14 GDP C10H12N5O11P2 + 42 H+ + 42 Phosphate + 14 rib_70. tl_term_b2805_14_rib2, no gene assigned.
- b2805_mRNA_2 -> b2805_mRNA_1 + b2805_min_slack + b2805_max_slack. b2805_CONV2, no gene assigned.
- RF1_mono + RF3_mono.GDP + Rrf_mono + rib_70_elo2_b2805_1_cplx <-> tl_term_b2805_1_rib_cplx. tl_term_b2805_1_rib1, no gene assigned.
- GTP C10H12N5O14P3 + 2 H2O + tl_term_b2805_1_rib_cplx -> EF-G.GDP + EF-Tu.GDP + RF1_mono_inact + RF3_mono.GDP_inact + Rrf_mono_inact + ala2_tRNA + b2805 [aa] + b2805_mRNA_2 + GDP C10H12N5O11P2 + 3 H+ + 3 Phosphate + rib_70. tl_term_b2805_1_rib2, no gene assigned.
- 7 RF1_mono + 7 RF3_mono.GDP + 7 Rrf_mono + rib_70_elo2_b2805_7_cplx <-> tl_term_b2805_7_rib_cplx. tl_term_b2805_7_rib1, no gene assigned.
- 7 GTP C10H12N5O14P3 + 14 H2O + tl_term_b2805_7_rib_cplx -> 7 EF-G.GDP + 7 EF-Tu.GDP + 7 RF1_mono_inact + 7 RF3_mono.GDP_inact + 7 Rrf_mono_inact + 7 ala2_tRNA + 7 b2805 [aa] + b2805_mRNA_2 + 7 GDP C10H12N5O11P2 + 21 H+ + 21 Phosphate + 7 rib_70. tl_term_b2805_7_rib2, no gene assigned.
- 11 RF1_mono + 11 RF3_mono.GDP + 11 Rrf_mono + rib_70_elo2_b2810_11_cplx <-> tl_term_b2810_11_rib_cplx. tl_term_b2810_11_rib1, no gene assigned.
- 11 GTP C10H12N5O14P3 + 22 H2O + tl_term_b2810_11_rib_cplx -> 11 EF-G.GDP + 11 EF-Tu.GDP + 11 RF1_mono_inact + 11 RF3_mono.GDP_inact + 11 Rrf_mono_inact + 11 asp1_tRNA + 11 b2810 [aa] + b2810_mRNA_2 + 11 GDP C10H12N5O11P2 + 33 H+ + 33 Phosphate + 11 rib_70. tl_term_b2810_11_rib2, no gene assigned.
- b2810_mRNA_2 -> b2810_mRNA_1 + b2810_min_slack + b2810_max_slack. b2810_CONV2, no gene assigned.
- 11 RF2_mono + 11 RF3_mono.GDP + 11 Rrf_mono + rib_70_elo2_b2810_11_cplx <-> tl_term_b2810_11_rib_cplx2. tl_term_b2810_11_rib_RF2_1, no gene assigned.
- 11 GTP C10H12N5O14P3 + 22 H2O + tl_term_b2810_11_rib_cplx2 -> 11 EF-G.GDP + 11 EF-Tu.GDP + 11 RF2_mono_inact + 11 RF3_mono.GDP_inact + 11 Rrf_mono_inact + 11 asp1_tRNA + 11 b2810 [aa] + b2810_mRNA_2 + 11 GDP C10H12N5O11P2 + 33 H+ + 33 Phosphate + 11 rib_70. tl_term_b2810_11_rib_RF2_2, no gene assigned.
- RF1_mono + RF3_mono.GDP + Rrf_mono + rib_70_elo2_b2810_1_cplx <-> tl_term_b2810_1_rib_cplx. tl_term_b2810_1_rib1, no gene assigned.
- GTP C10H12N5O14P3 + 2 H2O + tl_term_b2810_1_rib_cplx -> EF-G.GDP + EF-Tu.GDP + RF1_mono_inact + RF3_mono.GDP_inact + Rrf_mono_inact + asp1_tRNA + b2810 [aa] + b2810_mRNA_2 + GDP C10H12N5O11P2 + 3 H+ + 3 Phosphate + rib_70. tl_term_b2810_1_rib2, no gene assigned.
- RF2_mono + RF3_mono.GDP + Rrf_mono + rib_70_elo2_b2810_1_cplx <-> tl_term_b2810_1_rib_cplx2. tl_term_b2810_1_rib_RF2_1, no gene assigned.
- GTP C10H12N5O14P3 + 2 H2O + tl_term_b2810_1_rib_cplx2 -> EF-G.GDP + EF-Tu.GDP + RF2_mono_inact + RF3_mono.GDP_inact + Rrf_mono_inact + asp1_tRNA + b2810 [aa] + b2810_mRNA_2 + GDP C10H12N5O11P2 + 3 H+ + 3 Phosphate + rib_70. tl_term_b2810_1_rib_RF2_2, no gene assigned.
- 23 RF1_mono + 23 RF3_mono.GDP + 23 Rrf_mono + rib_70_elo2_b2810_23_cplx <-> tl_term_b2810_23_rib_cplx. tl_term_b2810_23_rib1, no gene assigned.
- 23 GTP C10H12N5O14P3 + 46 H2O + tl_term_b2810_23_rib_cplx -> 23 EF-G.GDP + 23 EF-Tu.GDP + 23 RF1_mono_inact + 23 RF3_mono.GDP_inact + 23 Rrf_mono_inact + 23 asp1_tRNA + 23 b2810 [aa] + b2810_mRNA_2 + 23 GDP C10H12N5O11P2 + 69 H+ + 69 Phosphate + 23 rib_70. tl_term_b2810_23_rib2, no gene assigned.
- 23 RF2_mono + 23 RF3_mono.GDP + 23 Rrf_mono + rib_70_elo2_b2810_23_cplx <-> tl_term_b2810_23_rib_cplx2. tl_term_b2810_23_rib_RF2_1, no gene assigned.
- 23 GTP C10H12N5O14P3 + 46 H2O + tl_term_b2810_23_rib_cplx2 -> 23 EF-G.GDP + 23 EF-Tu.GDP + 23 RF2_mono_inact + 23 RF3_mono.GDP_inact + 23 Rrf_mono_inact + 23 asp1_tRNA + 23 b2810 [aa] + b2810_mRNA_2 + 23 GDP C10H12N5O11P2 + 69 H+ + 69 Phosphate + 23 rib_70. tl_term_b2810_23_rib_RF2_2, no gene assigned.
- RF1_mono + RF3_mono.GDP + Rrf_mono + rib_70_elo2_b2811_1_cplx <-> tl_term_b2811_1_rib_cplx. tl_term_b2811_1_rib1, no gene assigned.
- GTP C10H12N5O14P3 + 2 H2O + tl_term_b2811_1_rib_cplx -> EF-G.GDP + EF-Tu.GDP + RF1_mono_inact + RF3_mono.GDP_inact + Rrf_mono_inact + b2811 [aa] + b2811_mRNA_2 + GDP C10H12N5O11P2 + 3 H+ + 3 Phosphate + rib_70 + val3_tRNA. tl_term_b2811_1_rib2, no gene assigned.
- b2811_mRNA_2 -> b2811_mRNA_1 + b2811_min_slack + b2811_max_slack. b2811_CONV2, no gene assigned.
- RF2_mono + RF3_mono.GDP + Rrf_mono + rib_70_elo2_b2811_1_cplx <-> tl_term_b2811_1_rib_cplx2. tl_term_b2811_1_rib_RF2_1, no gene assigned.
- GTP C10H12N5O14P3 + 2 H2O + tl_term_b2811_1_rib_cplx2 -> EF-G.GDP + EF-Tu.GDP + RF2_mono_inact + RF3_mono.GDP_inact + Rrf_mono_inact + b2811 [aa] + b2811_mRNA_2 + GDP C10H12N5O11P2 + 3 H+ + 3 Phosphate + rib_70 + val3_tRNA. tl_term_b2811_1_rib_RF2_2, no gene assigned.
- 4 RF1_mono + 4 RF3_mono.GDP + 4 Rrf_mono + rib_70_elo2_b2811_4_cplx <-> tl_term_b2811_4_rib_cplx. tl_term_b2811_4_rib1, no gene assigned.
- 4 GTP C10H12N5O14P3 + 8 H2O + tl_term_b2811_4_rib_cplx -> 4 EF-G.GDP + 4 EF-Tu.GDP + 4 RF1_mono_inact + 4 RF3_mono.GDP_inact + 4 Rrf_mono_inact + 4 b2811 [aa] + b2811_mRNA_2 + 4 GDP C10H12N5O11P2 + 12 H+ + 12 Phosphate + 4 rib_70 + 4 val3_tRNA. tl_term_b2811_4_rib2, no gene assigned.
- 4 RF2_mono + 4 RF3_mono.GDP + 4 Rrf_mono + rib_70_elo2_b2811_4_cplx <-> tl_term_b2811_4_rib_cplx2. tl_term_b2811_4_rib_RF2_1, no gene assigned.
- 4 GTP C10H12N5O14P3 + 8 H2O + tl_term_b2811_4_rib_cplx2 -> 4 EF-G.GDP + 4 EF-Tu.GDP + 4 RF2_mono_inact + 4 RF3_mono.GDP_inact + 4 Rrf_mono_inact + 4 b2811 [aa] + b2811_mRNA_2 + 4 GDP C10H12N5O11P2 + 12 H+ + 12 Phosphate + 4 rib_70 + 4 val3_tRNA. tl_term_b2811_4_rib_RF2_2, no gene assigned.
- 8 RF1_mono + 8 RF3_mono.GDP + 8 Rrf_mono + rib_70_elo2_b2811_8_cplx <-> tl_term_b2811_8_rib_cplx. tl_term_b2811_8_rib1, no gene assigned.
- 8 GTP C10H12N5O14P3 + 16 H2O + tl_term_b2811_8_rib_cplx -> 8 EF-G.GDP + 8 EF-Tu.GDP + 8 RF1_mono_inact + 8 RF3_mono.GDP_inact + 8 Rrf_mono_inact + 8 b2811 [aa] + b2811_mRNA_2 + 8 GDP C10H12N5O11P2 + 24 H+ + 24 Phosphate + 8 rib_70 + 8 val3_tRNA. tl_term_b2811_8_rib2, no gene assigned.
- 8 RF2_mono + 8 RF3_mono.GDP + 8 Rrf_mono + rib_70_elo2_b2811_8_cplx <-> tl_term_b2811_8_rib_cplx2. tl_term_b2811_8_rib_RF2_1, no gene assigned.